Phenylalanine metabolism in Moorella thermoacetica ATCC 39073
Subsystem of KBase model GCF_000013105.1, a genome-scale metabolic model of Moorella thermoacetica ATCC 39073. It holds 3 reactions and 4 genes.
The model file names no subsystems; reactions are grouped by the subsystem or pathway that their identifiers have in BiGG, VMH, KEGG or MetaCyc, so a group may be only a fragment of its pathway.

reaction | equation | compartment | EC | gene rule | PMID
2-phenylacetamide amidohydrolase | H2O + H+ + 2-Phenylacetamide ⇌ NH3 + PACT | cytosol | 3.5.1.4 | Moth_2086 | -
4-hydroxy-2-oxopentanoate pyruvate-lyase (acetaldehyde-forming) | Pyruvate + Acetaldehyde ⇌ 4-Hydroxy-2-oxovalerate | cytosol | 4.1.3.39 | Moth_1775 | -
L-Phenylalanine:2-oxoglutarate aminotransferase | 2-Oxoglutarate + L-Phenylalanine ⇌ L-Glutamate + Phenylpyruvate | cytosol | 2.6.1.1, 2.6.1.5, 2.6.1.57 | Moth_0017 and Moth_1490 | -

Genes: Moth_2086, Moth_1775, Moth_0017, Moth_1490